# De Novo Triacylglycerol Biosynthesis TG(18:1(9Z)/20:0/20:3(8Z,11Z,14Z)) (SMP0090502, PW091522)

Organism: Rattus norvegicus
Category: Metabolic

## Description
A triglyceride (TG, triacylglycerol, TAG, or triacylglyceride) is an ester derived from glycerol and three fatty acids. Triglycerides are the main constituents of body fat in humans and other animals, as well as vegetable fat. They are also present in the blood to enable the bidirectional transference of adipose fat and blood glucose from the liver, and are a major component of human skin oils (Wikipedia). De novo biosynthesis of triglycerides is also known as the phosphatidic acid pathway, and it is mainly associated with the liver and adipose tissue. All membrane-localized enzymes are coloured dark green in the image. First, dihydroxyacetone phosphate (or glycerone phosphate) from glycolysis is used by the cytosolic enzyme glycerol-3-phosphate dehydrogenase [NAD(+)] to synthesize sn-glycerol 3-phosphate. Second, the mitochondrial outer membrane enzyme glycerol-3-phosphate acyltransferase esterifies an acyl-group to the sn-1 position of sn-glycerol 3-phosphate to form 1-acyl-sn-glycerol 3-phosphate (lysophosphatidic acid or LPA). The next three steps are localized to the endoplasmic reticulum membrane. The enzyme 1-acyl-sn-glycerol-3-phosphate acyltransferase converts LPA into phosphatidic acid (1,2-diacyl-sn-glycerol 3-phosphate) by esterifying an acyl-group to the sn-2 position of the glycerol backbone. Next, magnesium-dependent phosphatidate phosphatase catalyzes the conversion of phosphatidic acid into diacylglycerol. Last, the enzyme diacylglycerol O-acyltransferase synthesizes triacylglycerol from diacylglycerol and a fatty acyl-CoA.

## Proteins
Glycerol-3-phosphate dehydrogenase [NAD(+)] (Gpd1l, D3ZAP9); Glycerol-3-phosphate acyltransferase 2, mitochondrial (Gpat2, D3ZI76); 1-acylglycerol-3-phosphate O-acyltransferase 1; Lipin 2; Diacylglycerol O-acyltransferase 1 (Dgat1, Q9ERM3)

## Metabolites
Coenzyme A; DG(18:1(9Z)/20:0/0:0); Dihomo-gamma-Linolenoyl-CoA; Dihydroxyacetone phosphate; Eicosanoyl-CoA; Glycerol 3-phosphate; Hydrogen Ion; LPA(18:1(9Z)/0:0); NAD; NADH; Oleoyl-CoA; PA(18:1(9Z)/20:0); Phosphate; TG(18:1(9Z)/20:0/20:3(8Z,11Z,14Z)); Water

## Reactions and transport
1. NADH + Dihydroxyacetone phosphate + Hydrogen Ion => NAD + Glycerol 3-phosphate; catalysed by Glycerol-3-phosphate dehydrogenase [NAD(+)], cytoplasmic (Gpd1l)
2. Oleoyl-CoA + Glycerol 3-phosphate => Coenzyme A + LPA(18:1(9Z)/0:0); catalysed by Glycerol-3-phosphate acyltransferase 2, mitochondrial (Gpat2)
3. Transport: LPA(18:1(9Z)/0:0) [Mitochondrial Outer Membrane] => LPA(18:1(9Z)/0:0) [Endoplasmic Reticulum Membrane]
4. Eicosanoyl-CoA + LPA(18:1(9Z)/0:0) => Coenzyme A + PA(18:1(9Z)/20:0); catalysed by 1-acylglycerol-3-phosphate O-acyltransferase 1
5. Water + PA(18:1(9Z)/20:0) => DG(18:1(9Z)/20:0/0:0) + Phosphate; catalysed by Lipin 2
6. DG(18:1(9Z)/20:0/0:0) + Dihomo-gamma-Linolenoyl-CoA => Coenzyme A + TG(18:1(9Z)/20:0/20:3(8Z,11Z,14Z)); catalysed by Diacylglycerol O-acyltransferase (Dgat1)

## Linked pathways
Glycolysis via Dihydroxyacetone phosphate